One subsystem of SRR9220700.asm1 (Gibbons-Lab/2021_microbiome_course_data), a genome-scale metabolic model of an organism or community that the file does not name: 19 reactions and 10 genes.
The model file names no subsystems; reactions are grouped by the subsystem or pathway that their identifiers have in BiGG, VMH, KEGG or MetaCyc, so a group may be only a fragment of its pathway.

1. L 3 aminoisobutyrate transaminase
   L-Alanine + (S)-Methylmalonate semialdehyde <=> L-3-Amino-isobutanoate + Pyruvate  (cytosol)
   Genes: k141_65_10

2. 2-aceto-2-hydroxybutanoate synthase, EC 2.2.1.6
   2-Oxobutanoate + H+ + Pyruvate => (S)-2-Aceto-2-hydroxybutanoate + CO2  (cytosol)
   Genes: k141_61_18 or k141_82_65

3. Acetolactate synthase, EC 2.2.1.6
   H+ + 2 Pyruvate => (S)-2-Acetolactate + CO2  (cytosol)
   Genes: k141_61_18 or k141_82_65

4. Valine-pyruvate aminotransferase, EC 2.6.1.66
   3-Methyl-2-oxobutanoate + L-Alanine <=> Pyruvate + L-Valine  (cytosol)
   Genes: k141_47_95

5. Valine transaminase, EC 2.6.1.42, 2.6.1.6
   2-Oxoglutarate + L-Valine <=> 3-Methyl-2-oxobutanoate + L-Glutamate  (cytosol)
   Genes: k141_11_112 or k141_84_29

6. 2-isopropylmalate synthase, EC 2.3.3.13
   3-Methyl-2-oxobutanoate + Acetyl-CoA + H2O => 3-Carboxy-3-hydroxy-4-methylpentanoate + CoA + H+  (cytosol)

7. 2-isopropylmalate hydratase, EC 4.2.1.33
   2-Isopropylmaleate + H2O <=> 3-Carboxy-3-hydroxy-4-methylpentanoate  (cytosol)

8. Isoleucine transaminase, EC 2.6.1.42
   2-Oxoglutarate + L-Isoleucine <=> (S)-3-Methyl-2-oxopentanoate + L-Glutamate  (cytosol)
   Genes: k141_84_29

9. Leucine transaminase, EC 2.6.1.42, 2.6.1.6, 2.6.1.67
   2-Oxoglutarate + L-Leucine <=> 4-Methyl-2-oxopentanoate + L-Glutamate  (cytosol)
   Genes: k141_84_29

10. 3-hydroxyisobutyryl-CoA hydrolase, EC 3.1.2.4
   (S)-3-Hydroxyisobutyryl-CoA + H2O => 3-Hydroxy-2-methylpropanoate + CoA + H+  (cytosol)

11. Acyl CoA dehydrogenase  isobutyryl CoA, EC 1.3.99.2
   2 Isobutyryl-CoA + O2 => 2 2-Methylprop-2-enoyl-CoA + 2 H2O  (cytosol)

12. Dihydroxy-acid dehydratase (2,3-dihydroxy-3-methylpentanoate), EC 4.2.1.9
   (R)-2,3-Dihydroxy-3-methylpentanoate => (S)-3-Methyl-2-oxopentanoate + H2O  (cytosol)

13. IBHH
   2 methylbutyraldehyde + NADH <=> H+ + Isobutanol + NAD+  (cytosol)
   Genes: k141_4_15 or k141_80_43

14. Methylmalonate semialdehyde dehydrogenase, EC 1.2.1.27
   2-Methyl-3-oxopropanoate + CoA + NAD+ => CO2 + NADH + Propanoyl-CoA  (cytosol)
   Genes: k141_77_72

15. L-threonine deaminase, EC 4.3.1.19
   L-Threonine => 2-Oxobutanoate + Ammonium  (cytosol)
   Genes: k141_46_106 or k141_61_18

16. Dihydroxy-acid dehydratase (2,3-dihydroxy-3-methylbutanoate), EC 4.2.1.9
   (R)-2,3-Dihydroxy-3-methylbutanoate => 3-Methyl-2-oxobutanoate + H2O  (cytosol)

17. 3-isopropylmalate dehydrogenase, EC 1.1.1.85
   3-Carboxy-2-hydroxy-4-methylpentanoate + NAD+ => 3-Carboxy-4-methyl-2-oxopentanoate + H+ + NADH  (cytosol)

18. 2-Oxo-4-methyl-3-carboxypentanoate decarboxylation, EC 1.1.1.85
   3-Carboxy-4-methyl-2-oxopentanoate + H+ => 4-Methyl-2-oxopentanoate + CO2  (cytosol)

19. 3-isopropylmalate dehydratase, EC 4.2.1.33
   3-Carboxy-2-hydroxy-4-methylpentanoate <=> 2-Isopropylmaleate + H2O  (cytosol)

Subsystem: Valine, leucine, and isoleucine metabolism